HOT1A3_Union_nogap_model_SEED_model (wosnat/HOT1A3-model): Porphyrin and chlorophyll metabolism
Organism: an organism or community that the file does not name
25 reactions and 25 genes.
The model file names no subsystems; reactions are grouped by the subsystem or pathway that their identifiers have in BiGG, VMH, KEGG or MetaCyc, so a group may be only a fragment of its pathway.

reaction | equation | compartment | EC | gene rule | PMID
Uroporphyrinogen I carboxy-lyase | 4 H+ + UroporphyrinogenI -> 4 CO2 + CoproporphyrinogenI | cytosol_0 | 4.1.1.37 | ACZ81_RS18340 | -
adenosylcobyric acid:(R)-1-aminopropan-2-yl phosphate ligase | ATP + (R)-1-Aminopropan-2-yl phosphate + Adenosylcobyric acid -> ADP + Phosphate + H+ + Adenosyl cobinamide phosphate | cytosol_0 | 6.3.1.10 | ACZ81_RS15370 | -
ATP:cob(I)yrinic acid-a,c-diamide Cobeta-adenosyltransferase | ATP + H+ + Cob(I)yrinate diamide -> Triphosphate + Adenosyl cobyrinate diamide | cytosol_0 | 2.5.1.17 | ACZ81_RS08145 | -
5 aminolevulinate hydro lyase adding 5 aminolevulinate and cyclizing porphobilinogen forming | 2 5-Aminolevulinate -> 2 H2O + H+ + Porphobilinogen | cytosol_0 | 4.2.1.24 | ACZ81_RS02270 | -
porphobilinogen 4 2 carboxyethyl 3 carboxymethylpyrrol 2 ylmethyltransferase hydrolysing | H2O + 4 Porphobilinogen -> 4 NH3 + Hydroxymethylbilane | cytosol_0 | 2.5.1.61, 4.3.1.8 | ACZ81_RS00520 | -
Hydroxymethylbilane hydro-lyase(cyclizing) | Hydroxymethylbilane <-> H2O + UroporphyrinogenIII | cytosol_0 | 4.2.1.75 | ACZ81_RS00515 | -
S-Adenosyl-L-methionine:uroporphyrin-III C-methyltransferase | 2 S-Adenosyl-L-methionine + UroporphyrinogenIII <-> 2 S-Adenosyl-homocysteine + H+ + Precorrin 2 | cytosol_0 | 2.1.1.107 | ACZ81_RS00510 or ACZ81_RS03125 or ACZ81_RS02910 | -
rxn07588 | S-Adenosyl-L-methionine + Cobalt-precorrin 6B <-> S-Adenosyl-homocysteine + H+ + Cobalt-precorrin 7 | cytosol_0 | 2.1.1.-, 2.1.1.132 | ACZ81_RS13490 or ACZ81_RS08365 | -
S-Adenosyl-L-methionine:uroporphyrin-III C-methyltransferase | NAD + Precorrin 2 <-> NADH + 2 H+ + Sirohydrochlorin | cytosol_0 | 1.3.1.76 | ACZ81_RS02910 | -
S-Adenosyl-L-methionine:uroporphyrin-III C-methyltransferase | 2 H+ + Siroheme <-> Sirohydrochlorin + Fe2+ | cytosol_0 | 4.99.1.4 | ACZ81_RS03125 or ACZ81_RS02910 | -
protoheme ferro lyase protoporphyrin forming | Protoporphyrin + Fe2+ <-> Heme + 2 H+ | cytosol_0 | 4.99.1.1 | ACZ81_RS01830 or ACZ81_RS18275 | -
protoheme IX farnesyltransferase | H2O + Heme + Farnesyldiphosphate -> PPi + H+ + hemeO | cytosol_0 | 2.5.1.- | ACZ81_RS19530 or ACZ81_RS04850 or ACZ81_RS18990 | -
Uroporphyrinogen-III carboxy-lyase | 4 H+ + UroporphyrinogenIII -> 4 CO2 + CoproporphyrinogenIII | cytosol_0 | 4.1.1.37 | ACZ81_RS18340 | -
coproporphyrinogen III S adenosyl L methionine oxidoreductasedecarboxylating | 2 S-Adenosyl-L-methionine + CoproporphyrinogenIII -> 2 CO2 + 2 L-Methionine + ProtoporphyrinogenIX + 2 5'-Deoxyadenosine | cytosol_0 | 1.3.98.3, 1.3.99.22 | ACZ81_RS11325 or ACZ81_RS04505 | -
Coproporphyrinogen:oxygen oxidoreductase(decarboxylating) | O2 + 2 H+ + CoproporphyrinogenIII -> 2 H2O + 2 CO2 + ProtoporphyrinogenIX | cytosol_0 | 1.3.3.3 | ACZ81_RS00130 | -
(S)-4-Amino-5-oxopentanoate 4,5-aminomutase | 5-Aminolevulinate <-> L-Glutamate1-semialdehyde | cytosol_0 | 5.4.3.8 | ACZ81_RS01840 | -
L glutamate semialdehyde NADP plus oxidoreductaseL glutamyl tRNAGlu forming | NADPH + H+ + L-Glutamyl-tRNA-Glu <-> NADP + L-Glutamate1-semialdehyde + tRNA-Glu | cytosol_0 | 1.2.1.70 | ACZ81_RS07325 | -
L-Glutamate:tRNA(Glu) ligase (AMP-forming) | ATP + L-Glutamate + tRNA-Glu -> PPi + AMP + H+ + L-Glutamyl-tRNA-Glu | cytosol_0 | 6.1.1.17, 6.1.1.24 | ACZ81_RS06785 or ACZ81_RS17810 | -
precorrin-8X methylmutase | 2 H+ + Cobalt-precorrin 8 <-> Cobyrinate | cytosol_0 | 5.4.1.2, 5.4.99.60 | ACZ81_RS07420 | -
cobalt precorrin 5A acylhydrolase | H2O + Cobalt-precorrin 5 <-> Acetaldehyde + Cobalt-precorrin 5B | cytosol_0 | 3.7.1.12 | ACZ81_RS08290 | -
ATP:cobinamide Cobeta-adenosyltransferase | ATP + H+ + Cobinamide -> Triphosphate + Adenosyl cobinamide | cytosol_0 | 2.5.1.17 | ACZ81_RS08145 | -
ATP:cob(I)alamin Co-beta-adenosyltransferase | ATP + Cbl -> Calomide + Triphosphate | cytosol_0 | 2.5.1.17 | ACZ81_RS08145 | -
Precorrin 8X 11,12-methylmutase | 3 H+ + Precorrin 8 <-> Hydrogenobyrinate | cytosol_0 | 5.4.1.2, 5.4.99.61 | ACZ81_RS07420 | -
adenosylcobyric acid:(R)-1-aminopropan-2-ol ligase (ADP-forming) | ATP + 1-Aminopropan-2-ol + Adenosylcobyric acid -> ADP + Phosphate + H+ + Adenosyl cobinamide | cytosol_0 | 6.3.1.10 | ACZ81_RS15370 | -
chlorophyllide b phytyl diphosphate phytyltransferase | H+ + Phytyl diphosphate + Chlorophyllide b <-> PPi + Chlorophyll b | cytosol_0 | 2.5.1.-, 2.5.1.62 | ACZ81_RS04850 | -

Genes: ACZ81_RS01830, ACZ81_RS18275, ACZ81_RS18340, ACZ81_RS15370, ACZ81_RS00520, ACZ81_RS00515, ACZ81_RS08145, ACZ81_RS06785, ACZ81_RS17810, ACZ81_RS19530, ACZ81_RS04850, ACZ81_RS18990, ACZ81_RS02270, ACZ81_RS02910, ACZ81_RS01840, ACZ81_RS07420, ACZ81_RS11325, ACZ81_RS04505, ACZ81_RS08290, ACZ81_RS00130, ACZ81_RS03125, ACZ81_RS00510, ACZ81_RS07325, ACZ81_RS13490, ACZ81_RS08365